# Metabolic pathways - Algihabitans albus (part 2 of 8)
KEGG pathway aalu01100
Organism: Algihabitans albus (Prokaryotes > Bacteria > Alphaproteobacteria > Algihabitans)
The steps and any description are KEGG's general ones. This genome's genes are matched to them by orthology.
Only part of this genome's gene assignments is listed here.

Methionine biosynthesis, aspartate => homoserine => methionine (module M00017, complete in this genome):
Step 4: L-Homoserine <=> O-Succinyl-L-homoserine. Succinyl-CoA + L-Homoserine <=> CoA + O-Succinyl-L-homoserine (R01777, EC 2.3.1.46). Catalysed by homoserine O-acetyltransferase/O-succinyltransferase: ABWI00_02435, ABWI00_08410, ABWI00_19210.
Step 5: O-Succinyl-L-homoserine <=> L-Cystathionine. O-Succinyl-L-homoserine + L-Cysteine <=> L-Cystathionine + Succinate (R03260, EC 2.5.1.48). Catalysed by cystathionine gamma-synthase: ABWI00_08390.
Step 6: From the product of step 3: L-Homoserine <=> O-Phospho-L-homoserine. ATP + L-Homoserine <=> ADP + O-Phospho-L-homoserine (R01771, EC 2.7.1.39). Catalysed by homoserine kinase type II: ABWI00_19470.
Step 7: O-Phospho-L-homoserine <=> L-Cystathionine. Reaction R13363.
Step 8: L-Cystathionine <=> L-Homocysteine. L-Cystathionine + H2O <=> L-Homocysteine + Ammonia + Pyruvate (R01286, EC 4.4.1.13). Catalysed by cysteine-S-conjugate beta-lyase: metC (ABWI00_04770), metC (ABWI00_09190).
Step 9: L-Homocysteine <=> L-Methionine. 5-Methyltetrahydrofolate + L-Homocysteine <=> Tetrahydrofolate + L-Methionine (R00946, EC 2.1.1.13). Catalysed by 5-methyltetrahydrofolate--homocysteine methyltransferase: metH (ABWI00_08610).

Deoxyribonucleotide biosynthesis, ADP/GDP/CDP/UDP => dATP/dGTP/dCTP/dUTP (module M00053, complete in this genome):
Step 1: ADP <=> dADP. dADP + Thioredoxin disulfide + H2O <=> Thioredoxin + ADP (R02017, EC 1.17.4.1). Catalysed by ribonucleoside-diphosphate reductase alpha chain: ABWI00_01300, ABWI00_10250, ABWI00_19245; ribonucleoside-diphosphate reductase beta chain: ABWI00_11575.
Step 2: dADP <=> dATP. ATP + dADP <=> ADP + dATP (R01137, EC 2.7.4.6). Catalysed by nucleoside-diphosphate kinase: ndk (ABWI00_07795).
Step 3: New starting compound: GDP <=> dGDP. dGDP + Thioredoxin disulfide + H2O <=> GDP + Thioredoxin (R02019, EC 1.17.4.1). Catalysed by ribonucleoside-diphosphate reductase alpha chain: ABWI00_01300, ABWI00_10250, ABWI00_19245; ribonucleoside-diphosphate reductase beta chain: ABWI00_11575.
Step 4: dGDP <=> dGTP. ATP + dGDP <=> ADP + dGTP (R01857, EC 2.7.4.6). Catalysed by nucleoside-diphosphate kinase: ndk.
Step 5: New starting compound: CDP <=> dCDP. dCDP + Thioredoxin disulfide + H2O <=> Thioredoxin + CDP (R02024, EC 1.17.4.1). Catalysed by ribonucleoside-diphosphate reductase alpha chain: ABWI00_01300, ABWI00_10250, ABWI00_19245; ribonucleoside-diphosphate reductase beta chain: ABWI00_11575.
Step 6: dCDP <=> dCTP. ATP + dCDP <=> ADP + dCTP (R02326, EC 2.7.4.6). Catalysed by nucleoside-diphosphate kinase: ndk.
Step 7: New starting compound: UDP <=> dUDP. dUDP + Thioredoxin disulfide + H2O <=> Thioredoxin + UDP (R02018, EC 1.17.4.1). Catalysed by ribonucleoside-diphosphate reductase alpha chain: ABWI00_01300, ABWI00_10250, ABWI00_19245; ribonucleoside-diphosphate reductase beta chain: ABWI00_11575.
Step 8: dUDP <=> dUTP. ATP + dUDP <=> ADP + dUTP (R02331, EC 2.7.4.6). Catalysed by nucleoside-diphosphate kinase: ndk.

Gluconeogenesis, oxaloacetate => fructose-6P (module M00003, complete in this genome):
Step 1: Oxaloacetate <=> Phosphoenolpyruvate. ATP + Oxaloacetate <=> ADP + Phosphoenolpyruvate + CO2 (R00341, EC 4.1.1.49). Catalysed by phosphoenolpyruvate carboxykinase (ATP): ABWI00_15690.
Step 2: Phosphoenolpyruvate <=> 2-Phospho-D-glycerate. Reaction R00658 (eno), as in step 9 of module M00001.
Step 3: 2-Phospho-D-glycerate <=> 3-Phospho-D-glycerate. Reaction R01518 (gpmA), as in step 8 of module M00001.
Step 4: 3-Phospho-D-glycerate <=> 3-Phospho-D-glyceroyl phosphate. Reaction R01512 (ABWI00_16355), as in step 7 of module M00001.
Step 5: 3-Phospho-D-glyceroyl phosphate <=> D-Glyceraldehyde 3-phosphate. Reaction R01061 (gap), as in step 6 of module M00001.
Step 6: D-Glyceraldehyde 3-phosphate <=> Glycerone phosphate. Reaction R01015 (tpiA), as in step 5 of module M00001.
Step 7: Glycerone phosphate + D-Glyceraldehyde 3-phosphate <=> D-Fructose 1,6-bisphosphate. Reaction R01068 (ABWI00_11215), as in step 4 of module M00001.
Step 8: D-Fructose 1,6-bisphosphate <=> D-Fructose 6-phosphate. D-Fructose 1,6-bisphosphate + H2O <=> D-Fructose 6-phosphate + Orthophosphate (R00762, EC 3.1.3.11). Catalysed by fructose-1,6-bisphosphatase II: glpX (ABWI00_04190).

Shikimate pathway, phosphoenolpyruvate + erythrose-4P => chorismate (module M00022, complete in this genome):
Step 1: Phosphoenolpyruvate + D-Erythrose 4-phosphate <=> 2-Dehydro-3-deoxy-D-arabino-heptonate 7-phosphate. Phosphoenolpyruvate + D-Erythrose 4-phosphate + H2O <=> 2-Dehydro-3-deoxy-D-arabino-heptonate 7-phosphate + Orthophosphate (R01826, EC 2.5.1.54). Catalysed by 3-deoxy-7-phosphoheptulonate synthase: ABWI00_16480.
Step 2: 2-Dehydro-3-deoxy-D-arabino-heptonate 7-phosphate <=> 3-Dehydroquinate. 2-Dehydro-3-deoxy-D-arabino-heptonate 7-phosphate <=> 3-Dehydroquinate + Orthophosphate (R03083, EC 4.2.3.4). Catalysed by 3-dehydroquinate synthase: aroB (ABWI00_18100).
Step 3: 3-Dehydroquinate <=> 3-Dehydroshikimate. 3-Dehydroquinate <=> 3-Dehydroshikimate + H2O (R03084, EC 4.2.1.10). Catalysed by 3-dehydroquinate dehydratase II: aroQ (ABWI00_16010).
Step 4: 3-Dehydroshikimate <=> Shikimate. Shikimate + NADP+ <=> 3-Dehydroshikimate + NADPH + H+ (R02413, EC 1.1.1.25). Catalysed by shikimate dehydrogenase: ABWI00_16830.
Step 5: Shikimate <=> Shikimate 3-phosphate. ATP + Shikimate <=> ADP + Shikimate 3-phosphate (R02412, EC 2.7.1.71). Catalysed by shikimate kinase: ABWI00_18095.
Step 6: Shikimate 3-phosphate <=> 5-O-(1-Carboxyvinyl)-3-phosphoshikimate. Phosphoenolpyruvate + Shikimate 3-phosphate <=> Orthophosphate + 5-O-(1-Carboxyvinyl)-3-phosphoshikimate (R03460, EC 2.5.1.19). Catalysed by 3-phosphoshikimate 1-carboxyvinyltransferase: aroA (ABWI00_13785).
Step 7: 5-O-(1-Carboxyvinyl)-3-phosphoshikimate <=> Chorismate. 5-O-(1-Carboxyvinyl)-3-phosphoshikimate <=> Chorismate + Orthophosphate (R01714, EC 4.2.3.5). Catalysed by chorismate synthase: aroC (ABWI00_11690).

UDP-MurNAc biosynthesis, Fru-6P => UDP-MurNAc (module M00995, complete in this genome):
Step 1: D-Fructose 6-phosphate <=> D-Glucosamine 6-phosphate. L-Glutamine + D-Fructose 6-phosphate <=> L-Glutamate + D-Glucosamine 6-phosphate (R00768, EC 2.6.1.16). Catalysed by glutamine---fructose-6-phosphate transaminase (isomerizing): glmS (ABWI00_16520).
Step 2: D-Glucosamine 6-phosphate <=> alpha-D-Glucosamine 1-phosphate. alpha-D-Glucosamine 1-phosphate <=> D-Glucosamine 6-phosphate (R02060, EC 5.4.2.10). Catalysed by phosphoglucosamine mutase: glmM (ABWI00_11080).
Step 3: alpha-D-Glucosamine 1-phosphate <=> N-Acetyl-alpha-D-glucosamine 1-phosphate. Acetyl-CoA + alpha-D-Glucosamine 1-phosphate <=> CoA + N-Acetyl-alpha-D-glucosamine 1-phosphate (R05332, EC 2.3.1.157). Catalysed by bifunctional UDP-N-acetylglucosamine pyrophosphorylase / glucosamine-1-phosphate N-acetyltransferase: ABWI00_04200, ABWI00_16515.
Step 4: N-Acetyl-alpha-D-glucosamine 1-phosphate <=> UDP-N-acetyl-alpha-D-glucosamine. UTP + N-Acetyl-alpha-D-glucosamine 1-phosphate <=> Diphosphate + UDP-N-acetyl-alpha-D-glucosamine (R00416, EC 2.7.7.23). Catalysed by bifunctional UDP-N-acetylglucosamine pyrophosphorylase / glucosamine-1-phosphate N-acetyltransferase: ABWI00_04200, ABWI00_16515.
Step 5: UDP-N-acetyl-alpha-D-glucosamine <=> UDP-N-acetyl-3-(1-carboxyvinyl)-D-glucosamine. Phosphoenolpyruvate + UDP-N-acetyl-alpha-D-glucosamine <=> UDP-N-acetyl-3-(1-carboxyvinyl)-D-glucosamine + Orthophosphate (R00660, EC 2.5.1.7). Catalysed by UDP-N-acetylglucosamine 1-carboxyvinyltransferase: murA (ABWI00_21050).
Step 6: UDP-N-acetyl-3-(1-carboxyvinyl)-D-glucosamine <=> UDP-N-acetylmuramate. UDP-N-acetylmuramate + NAD+ <=> UDP-N-acetyl-3-(1-carboxyvinyl)-D-glucosamine + NADH + H+ (R03191, EC 1.3.1.98). Catalysed by UDP-N-acetylmuramate dehydrogenase: murB (ABWI00_11375). Alternatively: UDP-N-acetylmuramate + NADP+ <=> UDP-N-acetyl-3-(1-carboxyvinyl)-D-glucosamine + NADPH + H+ (R03192, EC 1.3.1.98). Catalysed by UDP-N-acetylmuramate dehydrogenase: murB.

Tryptophan biosynthesis, chorismate => tryptophan (module M00023, complete in this genome):
Step 1: Chorismate <=> Anthranilate. Chorismate + Ammonia <=> Anthranilate + Pyruvate + H2O (R00985, EC 4.1.3.27). Catalysed by anthranilate synthase component I: trpE (ABWI00_04800); anthranilate synthase component II: ABWI00_06505. Alternatively: Chorismate + L-Glutamine <=> Anthranilate + Pyruvate + L-Glutamate (R00986, EC 4.1.3.27). Catalysed by anthranilate synthase component I: trpE; anthranilate synthase component II: ABWI00_06505.
Step 2: Anthranilate <=> N-(5-Phospho-D-ribosyl)anthranilate. N-(5-Phospho-D-ribosyl)anthranilate + Diphosphate <=> Anthranilate + 5-Phospho-alpha-D-ribose 1-diphosphate (R01073, EC 2.4.2.18). Catalysed by anthranilate phosphoribosyltransferase: trpD (ABWI00_06510).
Step 3: N-(5-Phospho-D-ribosyl)anthranilate <=> 1-(2-Carboxyphenylamino)-1-deoxy-D-ribulose 5-phosphate (R03509, EC 5.3.1.24). Catalysed by phosphoribosylanthranilate isomerase: ABWI00_15815.
Step 4: 1-(2-Carboxyphenylamino)-1-deoxy-D-ribulose 5-phosphate <=> Indoleglycerol phosphate. 1-(2-Carboxyphenylamino)-1-deoxy-D-ribulose 5-phosphate <=> Indoleglycerol phosphate + CO2 + H2O (R03508, EC 4.1.1.48). Catalysed by indole-3-glycerol phosphate synthase: trpC (ABWI00_06515).
Step 5: Indoleglycerol phosphate <=> L-Tryptophan. L-Serine + Indoleglycerol phosphate <=> L-Tryptophan + D-Glyceraldehyde 3-phosphate + H2O (R02722, EC 4.2.1.20). Catalysed by tryptophan synthase alpha chain: trpA (ABWI00_15805); tryptophan synthase beta chain: trpB (ABWI00_15810).

Ornithine biosynthesis, glutamate => ornithine (module M00028, complete in this genome):
Step 1: L-Glutamate <=> N-Acetyl-L-glutamate. Acetyl-CoA + L-Glutamate <=> CoA + N-Acetyl-L-glutamate (R00259, EC 2.3.1.1). Catalysed by glutamate N-acetyltransferase / amino-acid N-acetyltransferase: argJ (ABWI00_20120).
Step 2: N-Acetyl-L-glutamate <=> N-Acetyl-L-glutamate 5-phosphate. ATP + N-Acetyl-L-glutamate <=> ADP + N-Acetyl-L-glutamate 5-phosphate (R02649, EC 2.7.2.8). Catalysed by acetylglutamate kinase: argB (ABWI00_17525).
Step 3: N-Acetyl-L-glutamate 5-phosphate <=> N-Acetyl-L-glutamate 5-semialdehyde. N-Acetyl-L-glutamate 5-semialdehyde + Orthophosphate + NADP+ <=> N-Acetyl-L-glutamate 5-phosphate + NADPH + H+ (R03443, EC 1.2.1.38). Catalysed by N-acetyl-gamma-glutamyl-phosphate reductase: argC (ABWI00_08605).
Step 4: N-Acetyl-L-glutamate 5-semialdehyde <=> N-Acetylornithine. N-Acetylornithine + 2-Oxoglutarate <=> N-Acetyl-L-glutamate 5-semialdehyde + L-Glutamate (R02283, EC 2.6.1.11). Catalysed by acetylornithine/N-succinyldiaminopimelate aminotransferase: ABWI00_13245.
Step 5: N-Acetylornithine <=> L-Ornithine. N-Acetylornithine + H2O <=> Acetate + L-Ornithine (R00669, EC 3.5.1.16). Catalysed by acetylornithine deacetylase: argE (ABWI00_10095), ABWI00_13475. Alternatively: N-Acetylornithine + L-Glutamate <=> L-Ornithine + N-Acetyl-L-glutamate (R02282, EC 2.3.1.35). Catalysed by glutamate N-acetyltransferase / amino-acid N-acetyltransferase: argJ.

Lycopene biosynthesis, geranylgeranyl-PP => lycopene (module M00097, complete in this genome):
Step 1: Geranylgeranyl diphosphate <=> Prephytoene diphosphate. 2 Geranylgeranyl diphosphate <=> Diphosphate + Prephytoene diphosphate (R02065, EC 2.5.1.32). Catalysed by 15-cis-phytoene synthase: ABWI00_05045, ABWI00_15445.
Step 2: Prephytoene diphosphate <=> 15-cis-Phytoene. Prephytoene diphosphate <=> Diphosphate + 15-cis-Phytoene (R04218, EC 2.5.1.32). Catalysed by 15-cis-phytoene synthase: ABWI00_05045, ABWI00_15445.
Step 3: 15-cis-Phytoene <=> 15,9'-dicis-Phytofluene. Reaction R09653.
Step 4: 15,9'-dicis-Phytofluene <=> 9,15,9'-tricis-zeta-Carotene. Reaction R09654.
Step 5: 9,15,9'-tricis-zeta-Carotene <=> 9,9'-dicis-zeta-Carotene. Reaction R09655.
Step 6: 9,9'-dicis-zeta-Carotene <=> 7,9,9'-tricis-Neurosporene. Reaction R09656.
Step 7: 7,9,9'-tricis-Neurosporene <=> 7,9,7',9'-tetracis-Lycopene. Reaction R09658.
Step 8: 7,9,7',9'-tetracis-Lycopene <=> Lycopene. Reaction R07512.
Step 9: From the product of step 2: 15-cis-Phytoene <=> all-trans-Phytofluene. 15-cis-Phytoene + Acceptor <=> all-trans-Phytofluene + Reduced acceptor (R09692, EC 1.3.99.28, 1.3.99.29, 1.3.99.31). Catalysed by phytoene desaturase: ABWI00_15440.
Step 10: all-trans-Phytofluene <=> all-trans-zeta-Carotene. all-trans-Phytofluene + Acceptor <=> all-trans-zeta-Carotene + Reduced acceptor (R04787, EC 1.3.99.28, 1.3.99.29, 1.3.99.31). Catalysed by phytoene desaturase: ABWI00_15440.
Step 11: all-trans-zeta-Carotene <=> all-trans-Neurosporene. all-trans-zeta-Carotene + Reduced acceptor + Oxygen <=> all-trans-Neurosporene + 2 H2O + Acceptor (R04798, EC 1.3.99.26, 1.3.99.28, 1.3.99.31). Catalysed by phytoene desaturase: ABWI00_15440.
Step 12: all-trans-Neurosporene <=> Lycopene. all-trans-Neurosporene + Reduced acceptor + Oxygen <=> Lycopene + Acceptor + 2 H2O (R04800, EC 1.3.99.26, 1.3.99.31). Catalysed by phytoene desaturase: ABWI00_15440.

Pyrimidine deoxyribonucleotide biosynthesis, UDP => dTTP (module M00938, complete in this genome):
Step 1: UDP <=> dUDP. Reaction R02018 (ABWI00_01300, ABWI00_10250, ABWI00_19245, ABWI00_11575), as in step 7 of module M00053.
Step 2: dUDP <=> dUTP. Reaction R02331 (ndk), as in step 8 of module M00053.
Step 3: dUTP <=> dUMP. dUTP + H2O <=> dUMP + Diphosphate (R02100, EC 3.6.1.23). Catalysed by dUTP diphosphatase: dut (ABWI00_17195).
Step 4: dUMP <=> dTMP. 5,10-Methylenetetrahydrofolate + dUMP + NADPH + H+ <=> Tetrahydrofolate + dTMP + NADP+ (R06613, EC 2.1.1.148). Catalysed by thymidylate synthase (FAD): thyX (ABWI00_18660).
Step 5: dTMP <=> dTDP. ATP + dTMP <=> ADP + dTDP (R02094, EC 2.7.4.9). Catalysed by dTMP kinase: tmk (ABWI00_05870).
Step 6: dTDP <=> dTTP. ATP + dTDP <=> ADP + dTTP (R02093, EC 2.7.4.6). Catalysed by nucleoside-diphosphate kinase: ndk.

Adenine ribonucleotide degradation, AMP => Urate (module M00958, complete in this genome):
Step 1: AMP <=> IMP. Reaction R00181.
Step 2: IMP <=> Inosine. IMP + H2O <=> Inosine + Orthophosphate (R01126, EC 3.1.3.5). Catalysed by 5'/3'-nucleotidase: surE (ABWI00_06175).
Step 3: From the substrate of step 1: AMP <=> Adenosine. AMP + H2O <=> Adenosine + Orthophosphate (R00183, EC 3.1.3.5). Catalysed by 5'/3'-nucleotidase: surE.
Step 4: Adenosine <=> Inosine. Adenosine + H2O <=> Inosine + Ammonia (R01560, EC 3.5.4.4). Catalysed by purine-nucleoside/S-methyl-5'-thioadenosine phosphorylase / adenosine deaminase: pgeF (ABWI00_20320).
Step 5: Inosine <=> Hypoxanthine. Inosine + Orthophosphate <=> Hypoxanthine + alpha-D-Ribose 1-phosphate (R01863, EC 2.4.2.1). Catalysed by purine-nucleoside/S-methyl-5'-thioadenosine phosphorylase / adenosine deaminase: pgeF.
Step 6: Hypoxanthine <=> Xanthine. Hypoxanthine + NAD+ + H2O <=> Xanthine + NADH + H+ (R01768, EC 1.17.1.4). Catalysed by xanthine dehydrogenase YagR molybdenum-binding subunit: ABWI00_05675; xanthine dehydrogenase YagS FAD-binding subunit: ABWI00_05680; xanthine dehydrogenase YagT iron-sulfur-binding subunit: ABWI00_05685.
Step 7: Xanthine <=> Urate. Xanthine + NAD+ + H2O <=> Urate + NADH + H+ (R02103, EC 1.17.1.4). Catalysed by xanthine dehydrogenase YagR molybdenum-binding subunit: ABWI00_05675; xanthine dehydrogenase YagS FAD-binding subunit: ABWI00_05680; xanthine dehydrogenase YagT iron-sulfur-binding subunit: ABWI00_05685.

Spirilloxanthin biosynthesis, bacteria, lycopene => spirilloxanthin (module M01039, complete in this genome):
Step 1: Lycopene <=> 1-Hydroxy-1,2-dihydrolycopene. Lycopene + H2O <=> 1-Hydroxy-1,2-dihydrolycopene (R07519, EC 4.2.1.131). Catalysed by carotenoid 1,2-hydratase: ABWI00_15455.
Step 2: 1-Hydroxy-1,2-dihydrolycopene <=> 3,4-Dehydrorhodopin. 1-Hydroxy-1,2-dihydrolycopene + Acceptor <=> 3,4-Dehydrorhodopin + Reduced acceptor (R07520, EC 1.3.99.27). Catalysed by 1-hydroxycarotenoid 3,4-desaturase: crtD (ABWI00_15460).
Step 3: 3,4-Dehydrorhodopin <=> Anhydrorhodovibrin. 3,4-Dehydrorhodopin + S-Adenosyl-L-methionine <=> Anhydrorhodovibrin + S-Adenosyl-L-homocysteine (R07521, EC 2.1.1.210). Catalysed by demethylspheroidene O-methyltransferase: ABWI00_15470.
Step 4: Anhydrorhodovibrin <=> Rhodovibrin. Anhydrorhodovibrin + H2O <=> Rhodovibrin (R07522, EC 4.2.1.131). Catalysed by carotenoid 1,2-hydratase: ABWI00_15455.
Step 5: Rhodovibrin <=> Hydroxyspirilloxanthin (R07523, EC 1.3.99.27). Catalysed by 1-hydroxycarotenoid 3,4-desaturase: crtD.
Step 6: Hydroxyspirilloxanthin <=> Spirilloxanthin. Hydroxyspirilloxanthin + S-Adenosyl-L-methionine <=> Spirilloxanthin + S-Adenosyl-L-homocysteine (R07524, EC 2.1.1.210). Catalysed by demethylspheroidene O-methyltransferase: ABWI00_15470.

Guanine ribonucleotide biosynthesis, IMP => GDP,GTP (module M00050, complete in this genome):
Step 1: IMP <=> Xanthosine 5'-phosphate. IMP + NAD+ + H2O <=> Xanthosine 5'-phosphate + NADH + H+ (R01130, EC 1.1.1.205). Catalysed by IMP dehydrogenase: guaB (ABWI00_01520).
Step 2: Xanthosine 5'-phosphate <=> GMP. ATP + Xanthosine 5'-phosphate + Ammonia <=> AMP + Diphosphate + GMP (R01230, EC 6.3.5.2). Catalysed by GMP synthase (glutamine-hydrolysing): ABWI00_01575, guaA (ABWI00_02600). Alternatively: ATP + Xanthosine 5'-phosphate + L-Glutamine + H2O <=> AMP + Diphosphate + GMP + L-Glutamate (R01231, EC 6.3.5.2). Catalysed by GMP synthase (glutamine-hydrolysing): ABWI00_01575, guaA.
Step 3: GMP <=> GDP. ATP + GMP <=> ADP + GDP (R00332, EC 2.7.4.8). Catalysed by guanylate kinase: gmk (ABWI00_10010).
Step 4: GDP <=> GTP. ATP + GDP <=> ADP + GTP (R00330, EC 2.7.4.6). Catalysed by nucleoside-diphosphate kinase: ndk.

Pyrimidine ribonucleotide biosynthesis, UMP => UDP/UTP,CDP/CTP (module M00052, complete in this genome):
Step 1: UMP <=> UDP. ATP + UMP <=> ADP + UDP (R00158, EC 2.7.4.22). Catalysed by uridylate kinase: pyrH (ABWI00_06610).
Step 2: UDP <=> UTP. ATP + UDP <=> ADP + UTP (R00156, EC 2.7.4.6). Catalysed by nucleoside-diphosphate kinase: ndk.
Step 3: UTP <=> CTP. ATP + UTP + Ammonia <=> ADP + Orthophosphate + CTP (R00571, EC 6.3.4.2). Catalysed by CTP synthase: ABWI00_04820. Alternatively: ATP + UTP + L-Glutamine + H2O <=> ADP + Orthophosphate + CTP + L-Glutamate (R00573, EC 6.3.4.2). Catalysed by CTP synthase: ABWI00_04820.
Step 4: CTP <=> CDP. ATP + CDP <=> ADP + CTP (R00570, EC 2.7.4.6). Catalysed by nucleoside-diphosphate kinase: ndk.

Histidine degradation, histidine => N-formiminoglutamate => glutamate (module M00045, complete in this genome):
Step 1: L-Histidine <=> Urocanate. L-Histidine <=> Urocanate + Ammonia (R01168, EC 4.3.1.3). Catalysed by histidine ammonia-lyase: ABWI00_18450.
Step 2: Urocanate <=> 4-Imidazolone-5-propanoate. 4-Imidazolone-5-propanoate <=> Urocanate + H2O (R02914, EC 4.2.1.49). Catalysed by urocanate hydratase: hutU (ABWI00_03150).
Step 3: 4-Imidazolone-5-propanoate <=> N-Formimino-L-glutamate. 4-Imidazolone-5-propanoate + H2O <=> N-Formimino-L-glutamate (R02288, EC 3.5.2.7). Catalysed by imidazolonepropionase: hutI (ABWI00_03210).
Step 4: N-Formimino-L-glutamate <=> N-Formyl-L-glutamate. N-Formimino-L-glutamate + H2O <=> N-Formyl-L-glutamate + Ammonia (R02286, EC 3.5.3.13). Catalysed by formimidoylglutamate deiminase: ABWI00_03215.
Step 5: N-Formyl-L-glutamate <=> L-Glutamate. N-Formyl-L-glutamate + H2O <=> Formate + L-Glutamate (R00525, EC 3.5.1.68). Catalysed by N-formylglutamate deformylase: hutG (ABWI00_03155).

Pentose phosphate pathway, non-oxidative phase, fructose-6P => ribose-5P (module M00007, complete in this genome):
Step 1: D-Fructose 6-phosphate + D-Glyceraldehyde 3-phosphate <=> D-Erythrose 4-phosphate + D-Xylulose 5-phosphate (R01067, EC 2.2.1.1). Catalysed by transketolase: ABWI00_09595, ABWI00_09600, tkt (ABWI00_11185).
Step 2: D-Erythrose 4-phosphate + D-Fructose 6-phosphate <=> Sedoheptulose 7-phosphate + D-Glyceraldehyde 3-phosphate. Sedoheptulose 7-phosphate + D-Glyceraldehyde 3-phosphate <=> D-Erythrose 4-phosphate + D-Fructose 6-phosphate (R08575, EC 2.2.1.2). Catalysed by transaldolase: fsa (ABWI00_15270).
Step 3: Sedoheptulose 7-phosphate + D-Glyceraldehyde 3-phosphate <=> D-Ribose 5-phosphate + D-Xylulose 5-phosphate (R01641, EC 2.2.1.1). Catalysed by transketolase: ABWI00_09595, ABWI00_09600, tkt.
Step 4: D-Xylulose 5-phosphate <=> D-Ribulose 5-phosphate. D-Ribulose 5-phosphate <=> D-Xylulose 5-phosphate (R01529, EC 5.1.3.1). Catalysed by ribulose-phosphate 3-epimerase: rpe (ABWI00_19105).
Step 5: D-Ribulose 5-phosphate <=> D-Ribose 5-phosphate. D-Ribose 5-phosphate <=> D-Ribulose 5-phosphate (R01056, EC 5.3.1.6). Catalysed by ribose 5-phosphate isomerase B: rpiB (ABWI00_05060).

Coenzyme A biosynthesis, pantothenate => CoA (module M00120, complete in this genome):
Step 1: Pantothenate <=> D-4'-Phosphopantothenate. ATP + Pantothenate <=> ADP + D-4'-Phosphopantothenate (R03018, EC 2.7.1.33). Catalysed by type III pantothenate kinase: ABWI00_06690.
Step 2: D-4'-Phosphopantothenate <=> (R)-4'-Phosphopantothenoyl-L-cysteine. CTP + D-4'-Phosphopantothenate + L-Cysteine <=> CMP + Diphosphate + (R)-4'-Phosphopantothenoyl-L-cysteine (R04231, EC 6.3.2.5). Catalysed by phosphopantothenoylcysteine decarboxylase / phosphopantothenate---cysteine ligase: coaBC (ABWI00_17190).
Step 3: (R)-4'-Phosphopantothenoyl-L-cysteine <=> Pantetheine 4'-phosphate. (R)-4'-Phosphopantothenoyl-L-cysteine <=> Pantetheine 4'-phosphate + CO2 (R03269, EC 4.1.1.36). Catalysed by phosphopantothenoylcysteine decarboxylase / phosphopantothenate---cysteine ligase: coaBC.
Step 4: Pantetheine 4'-phosphate <=> Dephospho-CoA. ATP + Pantetheine 4'-phosphate <=> Diphosphate + Dephospho-CoA (R03035, EC 2.7.7.3). Catalysed by pantetheine-phosphate adenylyltransferase: coaD (ABWI00_07060).
Step 5: Dephospho-CoA <=> CoA. ATP + Dephospho-CoA <=> ADP + CoA (R00130, EC 2.7.1.24). Catalysed by dephospho-CoA kinase: coaE (ABWI00_19415).

Molybdenum cofactor biosynthesis, GTP => molybdenum cofactor (module M00880, complete in this genome):
Step 1: GTP <=> (8S)-3',8-Cyclo-7,8-dihydroguanosine 5'-triphosphate. GTP + S-Adenosyl-L-methionine + Reduced acceptor <=> (8S)-3',8-Cyclo-7,8-dihydroguanosine 5'-triphosphate + 5'-Deoxyadenosine + L-Methionine + Acceptor (R09394, EC 4.1.99.22). Catalysed by GTP 3',8-cyclase: moaA (ABWI00_00950).
Step 2: (8S)-3',8-Cyclo-7,8-dihydroguanosine 5'-triphosphate <=> Precursor Z. (8S)-3',8-Cyclo-7,8-dihydroguanosine 5'-triphosphate + H2O <=> Precursor Z + Diphosphate (R11372, EC 4.6.1.17). Catalysed by cyclic pyranopterin monophosphate synthase: moaC (ABWI00_06520).
Step 3: Precursor Z <=> Molybdopterin. Precursor Z + 2 Thiocarboxy-[sulfur-carrier protein] <=> Molybdopterin + 2 Sulfur-carrier protein (R09395, EC 2.8.1.12). Catalysed by molybdopterin synthase catalytic subunit: ABWI00_20540.
Step 4: Molybdopterin <=> Adenylated molybdopterin. ATP + Molybdopterin <=> Diphosphate + Adenylated molybdopterin (R09726, EC 2.7.7.75). Catalysed by molybdopterin adenylyltransferase: moaB (ABWI00_20700).
Step 5: Adenylated molybdopterin <=> Molybdoenzyme molybdenum cofactor. Adenylated molybdopterin + Molybdate <=> Molybdoenzyme molybdenum cofactor + AMP + H2O (R09735, EC 2.10.1.1). Catalysed by molybdopterin molybdotransferase: glp (ABWI00_06525), glp (ABWI00_20530).

Adenine ribonucleotide biosynthesis, IMP => ADP,ATP (module M00049, complete in this genome):
Step 1: IMP <=> N6-(1,2-Dicarboxyethyl)-AMP. GTP + IMP + L-Aspartate <=> GDP + Orthophosphate + N6-(1,2-Dicarboxyethyl)-AMP (R01135, EC 6.3.4.4). Catalysed by adenylosuccinate synthase: ABWI00_11020.
Step 2: N6-(1,2-Dicarboxyethyl)-AMP <=> AMP. N6-(1,2-Dicarboxyethyl)-AMP <=> Fumarate + AMP (R01083, EC 4.3.2.2). Catalysed by adenylosuccinate lyase: purB.
Step 3: AMP <=> ADP. ATP + AMP <=> 2 ADP (R00127, EC 2.7.4.3). Catalysed by adenylate kinase: ABWI00_03775.
Step 4: ADP <=> ATP. ATP + NDP <=> ADP + Nucleoside triphosphate (R00331, EC 2.7.4.6). Catalysed by nucleoside-diphosphate kinase: ndk.

C1-unit interconversion, prokaryotes (module M00140, complete in this genome):
Step 1: Tetrahydrofolate <=> 5,10-Methylenetetrahydrofolate. 5,10-Methylenetetrahydrofolate + Glycine + H2O <=> Tetrahydrofolate + L-Serine (R00945, EC 2.1.2.1). Catalysed by glycine hydroxymethyltransferase: glyA (ABWI00_05065).
Step 2: 5,10-Methylenetetrahydrofolate <=> 5,10-Methenyltetrahydrofolate. 5,10-Methylenetetrahydrofolate + NADP+ <=> 5,10-Methenyltetrahydrofolate + NADPH (R01220, EC 1.5.1.5). Catalysed by methylenetetrahydrofolate dehydrogenase (NADP+) / methenyltetrahydrofolate cyclohydrolase: folD (ABWI00_19740).
Step 3: 5,10-Methenyltetrahydrofolate <=> 10-Formyltetrahydrofolate. 5,10-Methenyltetrahydrofolate + H2O <=> 10-Formyltetrahydrofolate + H+ (R01655, EC 3.5.4.9). Catalysed by methylenetetrahydrofolate dehydrogenase (NADP+) / methenyltetrahydrofolate cyclohydrolase: folD.
Step 4: 10-Formyltetrahydrofolate <=> Tetrahydrofolate. Tetrahydrofolate + Formate + ATP <=> ADP + Orthophosphate + 10-Formyltetrahydrofolate (R00943, EC 6.3.4.3). Catalysed by formate--tetrahydrofolate ligase: ABWI00_07670.

Glycine cleavage system (module M00621, complete in this genome):
Step 1: Glycine + Lipoylprotein <=> [Protein]-S8-aminomethyldihydrolipoyllysine + CO2 (R03425, EC 1.4.4.2). Catalysed by glycine cleavage system P protein (glycine dehydrogenase): gcvP (ABWI00_19430).
Step 2: [Protein]-S8-aminomethyldihydrolipoyllysine + Tetrahydrofolate <=> Dihydrolipoylprotein + 5,10-Methylenetetrahydrofolate + Ammonia (R04125, EC 2.1.2.10). Catalysed by glycine cleavage system T protein (aminomethyltransferase): gcvT (ABWI00_19440).
Step 3: Dihydrolipoylprotein <=> Lipoylprotein. Dihydrolipoylprotein + NAD+ <=> Lipoylprotein + NADH + H+ (R03815, EC 1.8.1.4). Catalysed by dihydrolipoyl dehydrogenase: lpdA.
Step 4: From the substrate of step 2: Glycine + Tetrahydrofolate <=> Ammonia + 5,10-Methylenetetrahydrofolate. Glycine + Tetrahydrofolate + NAD+ <=> 5,10-Methylenetetrahydrofolate + Ammonia + CO2 + NADH + H+ (R01221, EC 1.4.1.27). Catalysed by glycine cleavage system P protein (glycine dehydrogenase): gcvP; dihydrolipoyl dehydrogenase: lpdA; glycine cleavage system T protein (aminomethyltransferase): gcvT; glycine cleavage system H protein: gcvH (ABWI00_19435).

Leucine biosynthesis, 2-oxoisovalerate => 2-oxoisocaproate (module M00432, complete in this genome):
Step 1: 3-Methyl-2-oxobutanoic acid + Acetyl-CoA <=> alpha-Isopropylmalate. alpha-Isopropylmalate + CoA <=> Acetyl-CoA + 3-Methyl-2-oxobutanoic acid + H2O (R01213, EC 2.3.3.13). Catalysed by 2-isopropylmalate synthase: cimA (ABWI00_10240), ABWI00_18760.
Step 2: alpha-Isopropylmalate => (2R,3S)-3-Isopropylmalate. alpha-Isopropylmalate <=> 2-Isopropylmaleate + H2O (R03968, EC 4.2.1.33). Catalysed by 3-isopropylmalate/(R)-2-methylmalate dehydratase large subunit: ABWI00_04330, leuC (ABWI00_12140), leuC (ABWI00_17355); 3-isopropylmalate/(R)-2-methylmalate dehydratase small subunit: ABWI00_04325, leuD (ABWI00_12135), leuD (ABWI00_15030). Then: (2R,3S)-3-Isopropylmalate <=> 2-Isopropylmaleate + H2O (R04001, EC 4.2.1.33). Catalysed by 3-isopropylmalate/(R)-2-methylmalate dehydratase large subunit: ABWI00_04330, leuC; 3-isopropylmalate/(R)-2-methylmalate dehydratase small subunit: ABWI00_04325, leuD.
Step 3: (2R,3S)-3-Isopropylmalate <=> 4-Methyl-2-oxopentanoate. (2R,3S)-3-Isopropylmalate + NAD+ <=> (2S)-2-Isopropyl-3-oxosuccinate + NADH + H+ (R04426, EC 1.1.1.85). Catalysed by 3-isopropylmalate dehydrogenase: leuB (ABWI00_15035). Then: 4-Methyl-2-oxopentanoate + CO2 <=> (2S)-2-Isopropyl-3-oxosuccinate (R01652). Non-enzymatic.

Fatty acid biosynthesis, initiation (module M00082, complete in this genome):
Step 1: Acetyl-CoA <=> Malonyl-CoA. ATP + Acetyl-CoA + HCO3- <=> ADP + Orthophosphate + Malonyl-CoA (R00742, EC 6.4.1.2). Catalysed by acetyl-CoA carboxylase, biotin carboxylase subunit: accC (ABWI00_16000); acetyl-CoA carboxylase carboxyl transferase subunit alpha: ABWI00_18060; acetyl-CoA carboxylase carboxyl transferase subunit beta: accD (ABWI00_15800); acetyl-CoA carboxylase biotin carboxyl carrier protein: accB (ABWI00_16005).
Step 2: Malonyl-CoA <=> Malonyl-[acyl-carrier protein]. Malonyl-CoA + Acyl-carrier protein <=> CoA + Malonyl-[acyl-carrier protein] (R01626, EC 2.3.1.39). Catalysed by [acyl-carrier-protein] S-malonyltransferase: fabD (ABWI00_01680).
Step 3: From the substrate of step 1: Acetyl-CoA <=> Acetyl-[acyl-carrier protein]. Reaction R01624.
Step 4: Acetyl-[acyl-carrier protein] + Malonyl-[acyl-carrier protein] <=> Acetoacetyl-[acp]. Reaction R04355 (fabB, fabF), as in step 1 of module M00083.
- Alternative to steps 3-4: Acetyl-CoA + Malonyl-[acyl-carrier protein] <=> Acetoacetyl-[acp]. Acetyl-CoA + Malonyl-[acyl-carrier protein] <=> Acetoacetyl-[acp] + CoA + CO2 (R10707, EC 2.3.1.180). Catalysed by 3-oxoacyl-[acyl-carrier-protein] synthase III: ABWI00_05145.

dTDP-L-Rha biosynthesis, Glc-1P => dTDP-L-Rha (module M00793, complete in this genome):
Step 1: D-Glucose 1-phosphate <=> dTDP-glucose. dTTP + D-Glucose 1-phosphate <=> Diphosphate + dTDP-glucose (R02328, EC 2.7.7.24). Catalysed by glucose-1-phosphate thymidylyltransferase: rfbA (ABWI00_20885).
Step 2: dTDP-glucose <=> dTDP-4-oxo-6-deoxy-D-glucose. dTDP-glucose <=> dTDP-4-oxo-6-deoxy-D-glucose + H2O (R06513, EC 4.2.1.46). Catalysed by dTDP-glucose 4,6-dehydratase: ABWI00_09605, rfbB (ABWI00_20870).
Step 3: dTDP-4-oxo-6-deoxy-D-glucose <=> dTDP-4-dehydro-beta-L-rhamnose (R06514, EC 5.1.3.13). Catalysed by dTDP-4-dehydrorhamnose 3,5-epimerase: rfbC (ABWI00_20890).
Step 4: dTDP-4-dehydro-beta-L-rhamnose <=> dTDP-L-rhamnose. dTDP-L-rhamnose + NADP+ <=> dTDP-4-dehydro-beta-L-rhamnose + NADPH + H+ (R02777, EC 1.1.1.133). Catalysed by dTDP-4-dehydrorhamnose reductase: ABWI00_09680, rfbD (ABWI00_20880).

Lipoic acid biosynthesis, plants and bacteria, octanoyl-ACP => dihydrolipoyl-E2/H (module M00881, complete in this genome):
Step 1: Octanoyl-[acp] <=> [Lipoyl-carrier protein E2]-N6-octanoyl-L-lysine. Octanoyl-[acp] + Lipoyl-carrier protein E2 <=> [Lipoyl-carrier protein E2]-N6-octanoyl-L-lysine + Acyl-carrier protein (R12427, EC 2.3.1.181). Catalysed by lipoyl(octanoyl) transferase: lipB (ABWI00_08480).
Step 2: [Lipoyl-carrier protein E2]-N6-octanoyl-L-lysine <=> Enzyme N6-(dihydrolipoyl)lysine. [Lipoyl-carrier protein E2]-N6-octanoyl-L-lysine + [Fe-S] cluster scaffold protein carrying a [4Fe-4S]2+ cluster + 2 S-Adenosyl-L-methionine + 2 Reduced [2Fe-2S] ferredoxin + 8 H+ <=> Enzyme N6-(dihydrolipoyl)lysine + [Fe-S] cluster scaffold protein + 2 Hydrogen sulfide + 4 Fe2+ + 2 L-Methionine + 2 5'-Deoxyadenosine + 2 Oxidized [2Fe-2S] ferredoxin (R12423, EC 2.8.1.8). Catalysed by lipoyl synthase: lipA (ABWI00_04875).
Step 3: From the substrate of step 1: Octanoyl-[acp] <=> [Glycine cleavage system H]-N6-octanoyl-L-lysine. Octanoyl-[acp] + Glycine cleavage system H <=> [Glycine cleavage system H]-N6-octanoyl-L-lysine + Acyl-carrier protein (R12428, EC 2.3.1.181). Catalysed by lipoyl(octanoyl) transferase: lipB.
Step 4: [Glycine cleavage system H]-N6-octanoyl-L-lysine <=> Dihydrolipoylprotein. [Glycine cleavage system H]-N6-octanoyl-L-lysine + [Fe-S] cluster scaffold protein carrying a [4Fe-4S]2+ cluster + 2 S-Adenosyl-L-methionine + 2 Reduced [2Fe-2S] ferredoxin + 8 H+ <=> Dihydrolipoylprotein + [Fe-S] cluster scaffold protein + 2 Hydrogen sulfide + 4 Fe2+ + 2 L-Methionine + 2 5'-Deoxyadenosine + 2 Oxidized [2Fe-2S] ferredoxin (R12424, EC 2.8.1.8). Catalysed by lipoyl synthase: lipA.

Thiamine salvage pathway, HMP/HET => TMP (module M00899, complete in this genome):
Step 1: 5-(2-Hydroxyethyl)-4-methylthiazole <=> 4-Methyl-5-(2-phosphooxyethyl)thiazole. ATP + 5-(2-Hydroxyethyl)-4-methylthiazole <=> ADP + 4-Methyl-5-(2-phosphooxyethyl)thiazole (R04448, EC 2.7.1.50). Catalysed by hydroxyethylthiazole kinase: thiM (ABWI00_00880).
Step 2: New starting compound: 4-Amino-5-hydroxymethyl-2-methylpyrimidine <=> 4-Amino-2-methyl-5-(phosphooxymethyl)pyrimidine. ATP + 4-Amino-5-hydroxymethyl-2-methylpyrimidine <=> ADP + 4-Amino-2-methyl-5-(phosphooxymethyl)pyrimidine (R03471, EC 2.7.1.49). Catalysed by hydroxymethylpyrimidine/phosphomethylpyrimidine kinase: thiD (ABWI00_11075).
Step 3: 4-Amino-2-methyl-5-(phosphooxymethyl)pyrimidine <=> 4-Amino-5-hydroxymethyl-2-methylpyrimidine diphosphate. ATP + 4-Amino-2-methyl-5-(phosphooxymethyl)pyrimidine <=> ADP + 4-Amino-5-hydroxymethyl-2-methylpyrimidine diphosphate (R04509, EC 2.7.4.7). Catalysed by hydroxymethylpyrimidine/phosphomethylpyrimidine kinase: thiD.
